Cardiolipin Biosynthesis CL(20:5(5Z,8Z,11Z,14Z,17Z)/22:5(7Z,10Z,13Z,16Z,19Z)/16:1(9Z)/20:3(11Z,14Z,17Z)) (SMP0341857)

Organism: Mus musculus
Category: Metabolite Pathway / Metabolic

Description:
Cardiolipin (CL) is an important component of the inner mitochondrial membrane where it constitutes about 20% of the total lipid composition. It is essential for the optimal function of numerous enzymes that are involved in mitochondrial energy metabolism (Wikipedia). Cardiolipin biosynthesis occurs mainly in the mitochondria, but there also exists an alternative synthesis route for CDP-diacylglycerol that takes place in the endoplasmic reticulum. This second route may supplement this pathway. All membrane-localized enzymes are coloured dark green in the image. First, dihydroxyacetone phosphate (or glycerone phosphate) from glycolysis is used by the cytosolic enzyme glycerol-3-phosphate dehydrogenase [NAD(+)] to synthesize sn-glycerol 3-phosphate. Second, the mitochondrial outer membrane enzyme glycerol-3-phosphate acyltransferase esterifies an acyl-group to the sn-1 position of sn-glycerol 3-phosphate to form 1-acyl-sn-glycerol 3-phosphate (lysophosphatidic acid or LPA). Third, the enzyme 1-acyl-sn-glycerol-3-phosphate acyltransferase converts LPA into phosphatidic acid (PA or 1,2-diacyl-sn-glycerol 3-phosphate) by esterifying an acyl-group to the sn-2 position of the glycerol backbone. PA is then transferred to the inner mitochondrial membrane to continue cardiolipin synthesis. Fourth, magnesium-dependent phosphatidate cytidylyltransferase catalyzes the conversion of PA into CDP-diacylglycerol. Fifth, CDP-diacylglycerol--glycerol-3-phosphate 3-phosphatidyltransferase synthesizes phosphatidylglycerophosphate (PGP). Sixth, phosphatidylglycerophosphatase and protein-tyrosine phosphatase dephosphorylates PGP to form phosphatidylglycerol (PG). Last, cardiolipin synthase catalyzes the synthesis of cardiolipin by transferring a phosphatidyl group from a second CDP-diacylglycerol to PG. It requires a divalent metal cation cofactor.

References:
PMID 3027100, PMID 3755721, PMID 3015943, PMID 1721057, PMID 16682971, PMID 16141072